1091045.3 (emmamglass/PATHGENN): Valine, leucine and isoleucine biosynthesis
Organism: Cutibacterium acnes subsp. defendens ATCC 11828
15 reactions and 7 genes.
The model file names no subsystems; reactions are grouped by the subsystem or pathway that their identifiers have in BiGG, VMH, KEGG or MetaCyc, so a group may be only a fragment of its pathway.
Gene identifiers with a prefix, such as pac:PPA1363, appear to be sequence matches in KEGG and can belong to other species.

reaction | equation | compartment | EC | gene rule | PMID
(R)-2-Methylmalate Hydro-Lyase | D-Citramalate <=> H2O + Citraconate | cytosol | 4.2.1.35 | pac:PPA1363 or pac:PPA1362 or cacn:RN83_07240 | -
2-methylmaleate hydratase | Citraconate + H2O <=> D-erythro-3-Methylmalate | cytosol | - | pac:PPA1363 or pac:PPA1362 or cacn:RN83_07240 | -
(2R,3S)-3-methylmalate:NAD+ oxidoreductase | NAD + D-erythro-3-Methylmalate => NADH + CO2 + 2-Oxobutyrate | cytosol | 1.1.1.85 | pad:TIIST44_07685 | -
Acetolactate Synthase | Pyruvate + H+ + 2-Oxobutyrate <=> CO2 + 2-Aceto-2-hydroxybutanoate | cytosol | 2.2.1.6 | prl:BCB70_03490 | -
(S)-2-Aceto-2-hydroxybutanoate:NADP+ oxidoreductase (isomerizing) | 2-Aceto-2-hydroxybutanoate <=> (R)-3-Hydroxy-3-methyl-2-oxopentanoate | cytosol | 1.1.1.86, 5.4.99.3 | pad:TIIST44_07670 | -
(R)-2,3-Dihydroxy-3-methylpentanoate:NADP+ oxidoreductase | 2,3-Dihydroxy-3-methylvalerate + NADP <=> NADPH + H+ + (R)-3-Hydroxy-3-methyl-2-oxopentanoate | cytosol | 1.1.1.86 | pad:TIIST44_07670 | -
Isopropylmalate Isomerase | 3-Isopropylmalate <=> H2O + 2-Isopropylmaleate | cytosol | 4.2.1.33 | pac:PPA1363 or pac:PPA1362 or cacn:RN83_07240 | -
Isopropylmalate Isomerase | 2-Isopropylmalate <=> 2-Isopropylmaleate + H2O | cytosol | 4.2.1.33 | pac:PPA1363 or pac:PPA1362 or cacn:RN83_07240 | -
(R)-2,3-Dihydroxy-3-methylbutanoate:NADP+ oxidoreductase | NADP + 2,3-Dihydroxy-isovalerate <=> NADPH + H+ + 2-Oxo-3-hydroxyisovalerate | cytosol | 1.1.1.86 | pad:TIIST44_07670 | -
(S)-2-Acetolactate methylmutase | (2S)-2-hydroxy-2-methyl-3-oxobutanoate <=> 2-Oxo-3-hydroxyisovalerate | cytosol | 1.1.1.86, 5.4.99.3 | pad:TIIST44_07670 | -
(S)-2-acetolactate pyruvate-lyase (carboxylating) | 2 Pyruvate + H+ => CO2 + (2S)-2-hydroxy-2-methyl-3-oxobutanoate | cytosol | 2.2.1.6, 4.1.3.18 | prl:BCB70_03490 | -
(R)-2,3-Dihydroxy-3-methylbutanoate:NADP+ oxidoreductase (isomerizing) | (2S)-2-hydroxy-2-methyl-3-oxobutanoate + NADPH + H+ <=> (2R)-2,3-dihydroxy-3-methylbutanoate + NADP | cytosol | 1.1.1.86 | pad:TIIST44_07670 | -
(2R,3S)-3-isopropylmalate:NAD+ oxidoreductase | NAD + 3-Isopropylmalate <=> 2-isopropyl-3-oxosuccinate + NADH + H+ | cytosol | 1.1.1.85 | pad:TIIST44_07685 | -
2-Isopropylmalate Synthase | H2O + Acetyl-CoA + 3-Methyl-2-oxobutanoate => CoA + H+ + 2-Isopropylmalate | cytosol | 2.3.3.13, 4.1.3.12 | pad:TIIST44_09945 | -
(R)-2,3-Dihydroxy-3-methylpentanoate hydro-lyase | 2,3-Dihydroxy-3-methylvalerate => H2O + 3MOP | cytosol | 4.2.1.9 | - | -